AGORA2 Escherichia coli PA48: Starch and sucrose metabolism
Organism: Escherichia coli PA48
20 reactions and 14 genes.

- Maltose + maltotriose -> D-glucose + Maltotetraose in the cytosol. Amylomaltase (maltotriose) (EC 2.4.1.25), encoded by BC52_RS06325.
- Maltose + phosphate <-> beta D-Glucose 1-phosphate + D-glucose in the cytosol. Maltose phosphorylase (EC 2.4.1.8), encoded by BC52_RS16535 and BC52_RS16535.
- phosphate + Trehalose <-> beta D-Glucose 1-phosphate + D-glucose in the cytosol. alpha,alpha-Trehalose:orthophosphate beta-D-glucosyltransferase (EC 2.4.1.64), encoded by BC52_RS16535 and BC52_RS16535.
- Maltose + Maltotetraose -> D-glucose + maltopentaose in the cytosol. Amylomaltase (maltotetraose) (EC 2.4.1.25), encoded by BC52_RS06325.
- Maltose + maltopentaose -> D-glucose + Maltohexaose in the cytosol. Amylomaltase (maltopentaose) (EC 2.4.1.25), encoded by BC52_RS06325.
- Maltose + Maltohexaose -> D-glucose + maltoheptaose in the cytosol. Amylomaltase (maltohexaose) (EC 2.4.1.25), encoded by BC52_RS06325.
- maltoheptaose + phosphate <-> D-Glucose 1-phosphate + Maltohexaose in the cytosol. Maltodextrin phosphorylase (maltoheptaose) (EC 2.4.1.1), encoded by BC52_RS06320.
- maltopentaose + phosphate <-> D-Glucose 1-phosphate + Maltotetraose in the cytosol. Maltodextrin phosphorylase (maltopentaose) (EC 2.4.1.1), encoded by BC52_RS06320.
- Maltohexaose + phosphate <-> D-Glucose 1-phosphate + maltopentaose in the cytosol. Maltodextrin phosphorylase (maltohexaose) (EC 2.4.1.1), encoded by BC52_RS06320.
- cellobiose + H2O <-> 2 beta D-glucose in the cytosol. 1,4-beta-D-Glucan glucohydrolase, reversible (EC 3.2.1.21), encoded by BC52_RS12400.
- ADP alpha-D-glucoside(2-) -> ADP + Glycogen + H+ in the cytosol. glycogen synthase (ADPGlc) (EC 2.4.1.21), encoded by BC52_RS06240.
- Glycogen + phosphate -> D-Glucose 1-phosphate in the cytosol. glycogen phosphorylase, encoded by BC52_RS06320 or BC52_RS06245.
- H2O + Maltose -> 2 D-glucose in the cytosol. Alpha-Glucosidase (EC 3.2.1.20), encoded by BC52_RS21960.
- H2O + Maltose 6-phosphate -> D-Glucose 6-phosphate + D-glucose in the cytosol. maltose-6-phosphate hydrolase (EC 3.2.1.122), encoded by BC52_RS04975.
- D-Glucose 6-phosphate + UDPglucose -> H+ + alpha,alpha-Trehalose 6-phosphate + UDP in the cytosol. alpha,alpha-trehalose-phosphate synthase (UDP-forming) (EC 2.4.1.15), encoded by BC52_RS13945.
- H2O + alpha,alpha-Trehalose 6-phosphate -> D-Glucose 6-phosphate + D-glucose in the cytosol. trehalose-6-phosphate hydrolase (EC 3.2.1.93), encoded by BC52_RS02100.
- H2O + alpha,alpha-Trehalose 6-phosphate -> phosphate + Trehalose in the cytosol. trehalose-phosphatase (EC 3.1.3.12), encoded by BC52_RS13940.
- H2O + Trehalose -> 2 D-glucose in the cytosol. Alpha, Alpha-Trehalase (EC 3.2.1.28), encoded by BC52_RS00665.
- Acetyl-CoA + Maltose <-> Acetyl-maltose + CoA in the cytosol. maltose O-acetyltransferase (EC 2.3.1.79), encoded by BC52_RS21665.
- H2O + UDPglucose -> D-Glucose 1-phosphate + 2 H+ + UMP in the cytosol. UDPglucose Pyrophosphohydrolase (EC 3.6.1.45, 3.6.1.8, 3.6.1.9), encoded by BC52_RS21560.